One subsystem of 2702.337 (emmamglass/Gardnerella_Pangenome), a genome-scale metabolic model of Gardnerella vaginalis: 6 reactions and 10 genes.
The model file names no subsystems; reactions are grouped by the subsystem or pathway that their identifiers have in BiGG, VMH, KEGG or MetaCyc, so a group may be only a fragment of its pathway.
Identifiers like gvg:HMPREF0421_21097 are KEGG genes, often of other species, which seem to stand in for this genome's matching genes.

1. UDPglucose:alpha-D-galactose-1-phosphate uridylyltransferase, EC 2.7.7.12
   UDP-glucose + D-Galactose 1-phosphate <-> UDP-galactose + Glucose-1-phosphate  (cytosol)
   Genes: gvg:HMPREF0421_21097

2. 4-epimerase, EC 5.1.3.2
   UDP-glucose <-> UDP-galactose  (cytosol)
   Genes: gva:HMPREF0424_1119 or con:TQ29_09885

3. UDP-D-galactopyranose furanomutase, EC 5.4.99.9
   UDP-galactose <-> UDP-D-galacto-1,4-furanose  (cytosol)
   Genes: lacy:A4V08_23345 or gvg:HMPREF0421_20414

4. Galactan Galactohydrolase, EC 3.2.1.145, 3.2.1.23
   H2O -> beta D-Galactose  (cytosol)
   Genes: nao:Y958_30200 or arh:AHiyo8_44430 or lrs:PX52LOC_03356

5. Lactose galactohydrolase, EC 3.2.1.108
   beta-Lactose + H2O <-> ALPHA-D-GLUCOSE + beta D-Galactose  (cytosol)
   Genes: nao:Y958_30200 or lrs:PX52LOC_03356

6. Sucrose Alpha-Glucohydrolase, EC 3.2.1.10, 3.2.1.20, 3.2.1.26
   Sucrose + H2O <-> D-Fructose + ALPHA-D-GLUCOSE  (cytosol)
   Genes: gwc:GWCH70_0704 or gvh:HMPREF9231_0082

Genes: gvg:HMPREF0421_21097, gva:HMPREF0424_1119, con:TQ29_09885, nao:Y958_30200, arh:AHiyo8_44430, lrs:PX52LOC_03356, gwc:GWCH70_0704, gvh:HMPREF9231_0082, lacy:A4V08_23345, gvg:HMPREF0421_20414

Subsystem: Galactose metabolism